One subsystem of Path2Models BMID000000142212, a genome-scale metabolic model of Staphylococcus aureus subsp. aureus 11819-97: 1 reaction and 6 genes.
The model assigns no subsystems; reactions are grouped by the KEGG pathway of their KEGG reaction, so a group may be only a fragment of its pathway. Arrows are two-way because the pipeline did not curate directions.

- H(+) + malonyl-CoA(5-) + ADP + phosphate ⇌ acetyl-CoA(4-) + ATP + bicarbonate in the intracellular. Acetyl-CoA:carbon-dioxide ligase (ADP-forming) (EC 6.4.1.2), encoded by MS7_1544 or MS7_1545 or MS7_1622 or MS7_1623 or MS7_1706 or MS7_1707.

Genes: MS7_1544, MS7_1545, MS7_1622, MS7_1623, MS7_1706, MS7_1707

Subsystem: Tetracycline biosynthesis